blankName (saracardoso/Metabolic_Models): Tyrosine metabolism
Organism: Homo sapiens
53 reactions and 40 genes.

1. MAR04681, EC 4.1.1.28
   H+ + phenylalanine -> CO2 + phenethylamine  (cytosol)
   Genes: DDC Closed in the default model.

2. MAR04682, EC 1.4.3.4, 1.4.3.21
   H2O + O2 + phenethylamine -> H+ + H2O2 + NH3 + phenylacetaldehyde  (cytosol)
   Genes: AOC1 or MAOB or AOC3 or AOC2 or MAOA Closed in the default model.

3. MAR04683, EC 1.2.1.5, 1.2.1.39
   H2O + NAD+ + phenylacetaldehyde -> 2 H+ + NADH + phenylacetate  (cytosol)
   Genes: ALDH3B1 or ALDH3A1 or ALDH3B2 or ALDH1A3
   Evidence: PMID 15230339 Closed in the default model.

4. MAR04686, EC 1.2.1.5
   2 H+ + NADPH + phenylacetate -> H2O + NADP+ + phenylacetaldehyde  (cytosol)
   Genes: ALDH3B1 or ALDH3A1 or ALDH3B2 or ALDH1A3
   Evidence: PMID 17379813, 18621017 Closed in the default model.

5. Formation of Tyraminium
   H+ + NADPH + O2 + phenethylamine -> H2O + NADP+ + tyramine  (cytosol)
   Evidence: PMID 23683503 Closed in the default model.

6. MAR08535, EC 2.8.2.1
   PAPS + tyramine -> H+ + PAP + tyramine-O-sulfate  (cytosol)
   Genes: SULT1A1 or SULT1A2 or SULT1A4 or SULT1A3 Closed in the default model.

7. Formation of Dopamine
   H+ + NADPH + O2 + tyramine -> dopamine + H2O + NADP+  (cytosol)
   Evidence: PMID 23683503 Closed in the default model.

8. MAR07689, EC 2.8.2.1
   dopamine + PAPS -> dopamine-3-O-sulfate + H+ + PAP  (cytosol)
   Genes: SULT1A1 or SULT1A2 or SULT1A4 or SULT1A3

9. Dopamine 4-O-Sulfotransferase, EC 2.8.2.1
   dopamine + PAPS -> H+ + PAP + Dopamine 4-O-Sulphate  (cytosol)
   Genes: SULT1A1 or SULT1A3
   Evidence: PMID 23683503

10. Dopamine 4-O-Glucuronidation, EC 2.4.1.17
   dopamine + UDP-glucuronate -> H+ + UDP + Dopamine-4-O-Glucuronide  (cytosol)
   Genes: (CHPF and CHSY1) or CSGALNACT1 or CSGALNACT2 or CHSY3
   Evidence: PMID 19116261

11. Dopamine 3-O-Glucuronidation, EC 2.4.1.17
   dopamine + UDP-glucuronate -> H+ + UDP + Dopamine-3-O-Glucuronide  (cytosol)
   Genes: (CHPF and CHSY1) or CSGALNACT1 or CSGALNACT2 or CHSY3
   Evidence: PMID 23683503

12. Tyrosinase: Dopamine Oxidation, EC 1.14.18.1
   2 dopamine + O2 -> 2 dopamine-O-quinone + 2 H2O  (cytosol)
   Genes: TYR
   Evidence: PMID 10563835

13. Dopamine-O-Quinone Cysteine Addition
   cysteine + dopamine-O-quinone -> 5-S-Cysteinyldopamine  (cytosol)
   Evidence: PMID 9952424 Closed in the default model.

14. MAR04702, EC 4.1.1.-
   homogentisate + NADPH + O2 -> CO2 + gentisate aldehyde + H2O + NADP+  (cytosol)

15. MAR04703, EC 1.2.1.29
   gentisate aldehyde + H2O + NAD+ -> 2,5-dihydroxybenzoate + 2 H+ + NADH  (cytosol)
   Genes: AOX1
   Evidence: PMID 11569919, 16143537 Closed in the default model.

16. MAR04704, EC 1.2.3.1
   gentisate aldehyde + H2O + O2 -> 2,5-dihydroxybenzoate + H+ + H2O2  (cytosol)
   Genes: AOX1
   Evidence: PMID 11569919, 16143537

17. MAR07701, EC 1.11.1.-, 1.6.3.1
   H+ + NADPH + O2 -> H2O2 + NADP+  (cytosol)
   Genes: DUOX1 or DUOX2 Closed in the default model.

18. MAR08094
   noradrenaline + PAPS -> H+ + norepinephrine sulfate + PAP  (cytosol)
   Genes: SULT1A3

19. MAR08529, EC 1.4.3.6, 1.4.3.21, 1.4.3.22
   H2O + methylamine + O2 -> formaldehyde + H+ + H2O2 + NH3  (cytosol)
   Genes: AOC1 or AOC3 or AOC2 Closed in the default model.

20. MAR03935, EC 4.4.1.22
   formaldehyde + GSH <-> hydroxymethylglutathione  (cytosol)
   Genes: HMGCL

21. MAR08530, EC 1.1.1.1
   formaldehyde + GSH + NAD+ -> formylglutathione + H+ + NADH  (cytosol)
   Genes: ADHFE1 or ADH6 or ADH1A or ADH7 or ADH1B or ADH5 or ADH4 or ADH1C Closed in the default model.

22. MAR08534, EC 2.8.2.1
   PAPS + triiodothyronine -> 3,5,3-triiodothyronine-4-sulfate + H+ + PAP  (cytosol)
   Genes: SULT1A1 or SULT1A2 or SULT1A4 or SULT1A3 Closed in the default model.

23. MAR08537, EC 1.14.16.2
   O2 + tetrahydrobiopterin + tyrosine -> 4alpha-hydroxytetrahydrobiopterin + L-dopa  (cytosol)
   Genes: TH Closed in the default model.

24. MAR08542, EC 1.14.18.1
   2 L-dopa + O2 -> 2 H2O + 2 L-dopaquinone  (cytosol)
   Genes: TYR

25. MAR08541, EC 1.14.18.1
   O2 + 2 tyrosine -> 2 L-dopa  (cytosol)
   Genes: TYR Closed in the default model.

26. Methylamine Oxidase, EC 1.4.3.6
   H2O + methylamine + O2 -> formaldehyde + H2O2 + NH4+  (cytosol)
   Genes: AOC1 or AOC3 or AOC2
   Evidence: PMID 11136547, 14715500, 9131641 Closed in the default model.

27. Acetylation of Tyrosine, EC 2.3.1.1
   acetyl-CoA + tyrosine -> CoA + H+ + N-Acetyl-Tyrosine  (mitochondria)
   Evidence: PMID 7705801, 2507878, 11005799 Closed in the default model.

28. Alternative Route for Formation of Succinylacetone, from Fumarylacetoacetate
   fumarylacetoacetate + H+ + NADH -> NAD+ + Succinyl-Acetoacetate  (cytosol)
   Evidence: PMID 270706, 8790725, 12052898, 16448836, 7246125, 8776026

29. Alternative Route for Formation of Succinylacetone, from Succinyl-Acetoacetate
   H+ + Succinyl-Acetoacetate -> CO2 + Succinylacetone  (cytosol)
   Evidence: PMID 270706, 8790725, 12052898, 16448836, 7246125, 8776026

30. Alternative Route for Formation of Succinylacetone, from Maleylacetoacetate
   4-maleylacetoacetate + H+ + NADH -> NAD+ + Succinyl-Acetoacetate  (cytosol)
   Evidence: PMID 270706, 8790725, 12052898, 16448836, 7246125, 8776026 Closed in the default model.

31. Formation of Vanilpyruvic Acid from Vanilalanine, EC 2.6.1.2
   3-O-methyldopa + AKG -> glutamate + Vanilpyruvic Acid  (cytosol)
   Genes: GPT2 or GPT Closed in the default model.

32. Formation of Vanil-Lactate
   H+ + NADH + Vanilpyruvic Acid -> NAD+ + Vanil-Lactate  (cytosol) Closed in the default model.

33. Acetylation of 3-Methoxy-Tyrosine
   acetyl-CoA + 3-O-methyldopa -> CoA + H+ + N-Acetylvanilalanine  (mitochondria) Closed in the default model.

34. 3, 4-Dihydroxyphenylethanol:NADP+ Reductase, EC 1.1.1.2
   3,4-dihydroxyphenylacetaldehyde + H+ + NADPH -> NADP+ + 3,4-Dihydroxyphenylethanol  (cytosol)
   Genes: AKR1A1
   Evidence: PMID 10797558

35. Gamma-Glutamyltransferase, EC 2.3.2.2
   H2O + 5-S-glutathionyl-L-dopa -> glutamate + 5-S-Cysteinylglycine Dopa  (extracellular)
   Genes: GGT5
   Evidence: PMID 9195564 Closed in the default model.

36. Cysteinylglycine Dipeptidase
   H2O + 5-S-Cysteinylglycine Dopa -> glycine + 5-S-cysteinyldopa  (extracellular)
   Evidence: PMID 9195564 Closed in the default model.

37. MAR04685, EC 1.2.1.5, 1.2.1.39
   H2O + NAD+ + phenylacetaldehyde -> 2 H+ + NADH + phenylacetate  (mitochondria)
   Genes: ALDH3B1 or ALDH3A1 or ALDH3B2 or ALDH1A3
   Evidence: PMID 15230339 Closed in the default model.

38. MAR04687, EC 1.2.1.5
   2 H+ + NADPH + phenylacetate -> H2O + NADP+ + phenylacetaldehyde  (mitochondria)
   Genes: ALDH3B1 or ALDH3A1 or ALDH3B2 or ALDH1A3
   Evidence: PMID 17379813, 18621017 Closed in the default model.

39. MAR06988, EC 1.11.1.8
   2 H+ + H2O2 + 2 iodide -> 2 H2O + iodine  (cytosol)
   Genes: TPO

40. MAR08543, EC 1.11.1.8
   3-iodo-L-tyrosine + iodine -> 3,5-diiodo-L-tyrosine + H+ + iodide  (cytosol)
   Genes: TPO

41. MAR08544, EC 1.11.1.8
   iodine + tyrosine -> 3-iodo-L-tyrosine + H+ + iodide  (cytosol)
   Genes: TPO

42. MAR08533, EC 1.14.18.1
   2 2-carboxy-2,3-dihydro-5,6-dihydroxyindole + O2 -> 2 H2O + 2 L-dopachrome  (cytosol)
   Genes: TYR Closed in the default model.

43. MAR09733
   H+ + L-dopachrome -> CO2 + 5,6-dihydroxyindole  (cytosol) Closed in the default model.

44. MAR09734, EC 1.14.18.1
   O2 + 2 5,6-dihydroxyindole -> 2 H2O + 2 indole-5,6-quinone  (cytosol)
   Genes: TYR Closed in the default model.

45. MAR08540
   5,6-dihydroxyindole-2-carboxylate + O2 + indole-5,6-quinone -> H2O + eumelanin  (cytosol) Closed in the default model.

46. RE3198C
   H+ + L-dopachrome + NADH -> 2-carboxy-2,3-dihydro-5,6-dihydroxyindole + NAD+  (cytosol)
   Evidence: PMID 11744399 Closed in the default model.

47. L-Dopachrome Decarboxylation
   H+ + L-dopachrome -> CO2 + dopaminochrome  (cytosol)
   Evidence: PMID 23683503 Closed in the default model.

48. Tyrosinase: 5, 6-Dihydroxyindole Oxygen Oxidoreductase, EC 1.14.18.1
   2 dopaminochrome + O2 -> 2 H2O + 2 indole-5,6-quinone  (cytosol)
   Genes: TYR
   Evidence: PMID 24548101 Closed in the default model.

49. Leukoaminochrome Autoxidation
   leukoaminochrome + O2 -> H2O2 + 2,3-Dihydro-1H-Indole-5,6-Dione  (cytosol)
   Evidence: PMID 22966478 Closed in the default model.

50. Dt-Diaphorase: NADP Quinone Oxireductase
   H+ + NADPH + 2,3-Dihydro-1H-Indole-5,6-Dione -> leukoaminochrome + NADP+  (cytosol)
   Genes: NQO1
   Evidence: PMID 22966478 Closed in the default model.

51. Dt-Diaphorase: NAD Quinone Oxireductase
   H+ + NADH + 2,3-Dihydro-1H-Indole-5,6-Dione -> leukoaminochrome + NAD+  (cytosol)
   Genes: NQO1
   Evidence: PMID 22966478 Closed in the default model.

52. 2, 3-Dihydro-1H-Indole-5, 6-Dione Tautomerization
   2,3-Dihydro-1H-Indole-5,6-Dione -> dopaminochrome  (cytosol) Closed in the default model.

53. 2, 3-Dihydro-1H-Indole-5, 6-Dione Glutathione Conjugation, EC 2.5.1.18
   GSH + 2,3-Dihydro-1H-Indole-5,6-Dione -> 4-S-Glutathionyl-5,6-Dihydroxyindoline  (cytosol)
   Genes: GSTM2
   Evidence: PMID 24548101 Closed in the default model.

Genes: HMGCL, DDC, AOC1, MAOB, AOC3, AOC2, MAOA, ALDH3B1, ALDH3A1, ALDH3B2, ALDH1A3, AOX1, TPO, SULT1A1, SULT1A2, SULT1A4, SULT1A3, DUOX1, DUOX2, ADHFE1, ADH6, ADH1A, ADH7, ADH1B, ADH5, ADH4, ADH1C, TYR, TH, GPT2, GPT, CHPF, CHSY1, CSGALNACT1, CSGALNACT2, CHSY3, AKR1A1, GGT5, NQO1, GSTM2